N-Glycan biosynthesis in Runella slithyformis (strain ATCC 29530 / DSM 19594 / LMG 11500 / NCIMB 11436 / LSU 4)
Subsystem of Path2Models BMID000000140571, a genome-scale metabolic model of Runella slithyformis (strain ATCC 29530 / DSM 19594 / LMG 11500 / NCIMB 11436 / LSU 4). It holds 1 reaction and 3 genes.
The model assigns no subsystems; reactions are grouped by the KEGG pathway of their KEGG reaction, so a group may be only a fragment of its pathway. Arrows are two-way because the pipeline did not curate directions.

reaction | equation | compartment | EC | gene rule | PMID
MNXR59218_i: GDPmannose:dolichyl-phosphate O-beta-D-mannosyltransferase | H(+) + GDP-alpha-D-mannose + Dolichyl phosphate ⇌ Dolichyl phosphate D-mannose + GDP(2-) | intracellular | 2.4.1.83 | Runsl_1452 or Runsl_1521 or Runsl_4003 | -